AGORA2 Escherichia coli PA2: Others
Organism: Escherichia coli PA2
4 reactions and 4 genes.

1. Carnityl-CoA dehydratse (CRNCDH), EC 4.2.1.149
   L-Carnitinyl-CoA <=> crotonobetainyl-CoA + H2O  (cytosol)
   Genes: ECPA2_RS23285

2. 2,3-dihydroxybenzoate adenylate synthase (DHBS), EC 2.7.7.58
   2,3-Dihydroxybenzoate + ATP + H+ => (2,3-Dihydroxybenzoyl)adenylate + Diphosphate  (cytosol)
   Genes: ECPA2_RS20415

3. NADPH protein-disulfide oxidoreductase (PRODTHLOX)
   NADP+ + Protein dithiol <=> H+ + NADPH + Protein disulfide  (cytosol)
   Genes: ECPA2_RS01295

4. Peptide-methionine thioredoxin-disulfide S-oxidoreductase (TRDOXOX)
   H2O + Peptide-L-methionine + Oxidized thioredoxin <=> Peptide-L-methionine (R)-S-oxide + Reduced thioredoxin  (cytosol)
   Genes: ECPA2_RS13645